Pyrimidine metabolism in Edwardsiella tarda C07-087
Subsystem of Path2Models BMID000000142259, a genome-scale metabolic model of Edwardsiella tarda C07-087. It holds 72 reactions and 50 genes.
The model assigns no subsystems; reactions are grouped by the KEGG pathway of their KEGG reaction, so a group may be only a fragment of its pathway. Arrows are two-way because the pipeline did not curate directions.

1. ATP:UMP phosphotransferase, EC 2.7.4.14, 2.7.4.22, 2.7.4.25, 2.7.4.4
   UDP + ADP ⇌ ATP + UMP(2-)  (intracellular)
   Genes: ETAC_03570 or ETAC_10325

2. UMP:diphosphate phospho-alpha-D-ribosyltransferase, EC 2.4.2.9
   uracil + 5-phosphoribosyl diphosphate ⇌ diphosphate(3-) + UMP(2-)  (intracellular)
   Genes: ETAC_05190

3. Orotidine-5'-phosphate:diphosphate phospho-alpha-D-ribosyl-transferase, EC 2.4.2.10
   orotate + 5-phosphoribosyl diphosphate ⇌ diphosphate(3-) + orotidine 5'-phosphate(3-)  (intracellular)
   Genes: ETAC_00170

4. orotidine-5'-phosphate carboxy-lyase (UMP-forming), EC 4.1.1.23
   H(+) + orotidine 5'-phosphate(3-) ⇌ CO(2) + UMP(2-)  (intracellular)
   Genes: ETAC_09900

5. ATP:uridine 5'-phosphotransferase, EC 2.7.1.48
   H(+) + ADP + UMP(2-) ⇌ uridine + ATP  (intracellular)
   Genes: ETAC_05650

6. UTP:uridine 5'-phosphotransferase, EC 2.7.1.48
   2 H(+) + UDP + UMP(2-) ⇌ UTP (3-) + uridine  (intracellular)
   Genes: ETAC_05650

7. GTP:uridine 5'-phosphotransferase, EC 2.7.1.48
   H(+) + uridine + GTP ⇌ H(+) + GDP(2-) + UMP(2-)  (intracellular)
   Genes: ETAC_05650

8. GTP:cytidine 5'-phosphotransferase, EC 2.7.1.-, 2.7.1.48
   H(+) + cytidine + GTP ⇌ H(+) + GDP(2-) + CMP  (intracellular)
   Genes: ETAC_05650

9. ITP:uridine 5'-phosphotransferase, EC 2.7.1.48
   2 H(+) + UMP(2-) + IDP ⇌ uridine + ITP(3-)  (intracellular)
   Genes: ETAC_05650

10. ITP:cytidine 5'-phosphotransferase, EC 2.7.1.48
   2 H(+) + CMP + IDP ⇌ cytidine + ITP(3-)  (intracellular)
   Genes: ETAC_05650

11. ATP:cytidine 5'-phosphotransferase, EC 2.7.1.-, 2.7.1.48, 2.7.1.76
   H(+) + CMP + ADP ⇌ ATP + cytidine  (intracellular)
   Genes: ETAC_05650

12. UTP:cytidine 5'-phosphotransferase, EC 2.7.1.48
   2 H(+) + UDP + CMP ⇌ UTP (3-) + cytidine  (intracellular)
   Genes: ETAC_05650

13. dATP:cytidine 5'-phosphotransferase, EC 2.7.1.48
   H(+) + CMP + dADP ⇌ dATP + cytidine  (intracellular)
   Genes: ETAC_05650

14. dGTP:cytidine 5'-phosphotransferase, EC 2.7.1.48
   2 H(+) + CMP + dGDP ⇌ cytidine + dGTP(3-)  (intracellular)
   Genes: ETAC_05650

15. dTTP:cytidine 5'-phosphotransferase, EC 2.7.1.48
   2 H(+) + dTDP + CMP ⇌ cytidine + dTTP(3-)  (intracellular)
   Genes: ETAC_05650

16. dCTP:cytidine 5'-phosphotransferase, EC 2.7.1.48
   2 H(+) + CMP + dCDP ⇌ cytidine + dCTP(3-)  (intracellular)
   Genes: ETAC_05650

17. dUTP:cytidine 5'-phosphotransferase, EC 2.7.1.48
   2 H(+) + CMP + dUDP ⇌ cytidine + dUTP(3-)  (intracellular)
   Genes: ETAC_05650

18. Cytidine-5'-monophosphate phosphohydrolase, EC 3.1.3.1, 3.1.3.2, 3.1.3.5
   H2O + CMP ⇌ cytidine + phosphate  (intracellular)
   Genes: ETAC_04925 or ETAC_11305 or ETAC_13850

19. Cytidine aminohydrolase, EC 3.5.4.5
   H(+) + H2O + cytidine ⇌ NH4(+) + uridine  (intracellular)
   Genes: ETAC_05565

20. CTP aminohydrolase, EC 3.5.4.13
   H(+) + H2O + CTP(3-) ⇌ UTP (3-) + NH4(+)  (intracellular)
   Genes: ETAC_05660

21. UTP:ammonia ligase (ADP-forming), EC 6.3.4.2
   2 H(+) + CTP(3-) + ADP + phosphate ⇌ UTP (3-) + NH4(+) + ATP  (intracellular)
   Genes: ETAC_13115

22. dCTP aminohydrolase, EC 3.5.4.13, 3.5.4.14
   H(+) + H2O + dCTP(3-) ⇌ NH4(+) + dUTP(3-)  (intracellular)
   Genes: ETAC_05660

23. dUTP:uridine 5'-phosphotransferase, EC 2.7.1.48
   2 H(+) + dUDP + UMP(2-) ⇌ uridine + dUTP(3-)  (intracellular)
   Genes: ETAC_05650

24. 2'-Deoxyuridine 5'-triphosphate:oxydized-thioredoxin 2'-oxidoreductase, EC 1.17.4.2
   thioredoxin disulfide + H2O + dUTP(3-) ⇌ UTP (3-) + thioredoxin  (intracellular)
   Genes: ETAC_01890

25. 2'-Deoxyuridine 5'-diphosphate:oxidized-thioredoxin 2'-oxidoreductase, EC 1.17.4.1
   thioredoxin + UDP ⇌ thioredoxin disulfide + H2O + dUDP  (intracellular)
   Genes: ETAC_11040 or ETAC_11045

26. ATP:dUDP phosphotransferase, EC 2.7.4.6
   H(+) + ATP + dUDP ⇌ dUTP(3-) + ADP  (intracellular)
   Genes: ETAC_13520

27. dUTP nucleotidohydrolase, EC 3.6.1.19, 3.6.1.23
   H2O + dUTP(3-) ⇌ H(+) + diphosphate(3-) + dUMP  (intracellular)
   Genes: ETAC_00180 or ETAC_01150

28. ATP:dUMP phosphotransferase, EC 2.7.4.14, 2.7.4.22, 2.7.4.25, 2.7.4.4, 2.7.4.9, 2.7.4.-
   dUDP + ADP ⇌ dUMP + ATP  (intracellular)
   Genes: ETAC_09945

29. ATP:deoxyuridine 5'-phosphotransferase, EC 2.7.1.21, 2.7.1.76
   H(+) + dUMP + ADP ⇌ ATP + 2'-deoxyuridine  (intracellular)
   Genes: ETAC_07075

30. Deoxycytidine aminohydrolase, EC 3.5.4.14, 3.5.4.5
   H(+) + H2O + 2'-deoxycytidine ⇌ NH4(+) + 2'-deoxyuridine  (intracellular)
   Genes: ETAC_05565

31. deoxyuridine:orthophosphate 2-deoxy-D-ribosyltransferase, EC 2.4.2.1, 2.4.2.2, 2.4.2.23, 2.4.2.4
   2'-deoxyuridine + phosphate ⇌ uracil + 2-deoxy-alpha-D-ribose 1-phosphate(2-)  (intracellular)
   Genes: ETAC_02370 or ETAC_02360

32. thymidine:phosphate deoxy-alpha-D-ribosyltransferase, EC 2.4.2.2, 2.4.2.4
   thymidine + phosphate ⇌ thymine + 2-deoxy-alpha-D-ribose 1-phosphate(2-)  (intracellular)
   Genes: ETAC_02360

33. Uridine:phosphate alpha-D-ribosyltransferase, EC 2.4.2.2, 2.4.2.3
   uridine + phosphate ⇌ uracil + alpha-D-ribose 1-phosphate(2-)  (intracellular)
   Genes: ETAC_00570 or ETAC_14345

34. 5,10-Methylenetetrahydrofolate:dUMP C-methyltransferase, EC 2.1.1.45
   (6R)-5,10-methylenetetrahydrofolate + dUMP ⇌ dTMP + dihydrofolate(2-)  (intracellular)
   Genes: ETAC_03395

35. ATP:dTMP phosphotransferase, EC 2.7.4.12, 2.7.4.9
   dTDP + ADP ⇌ dTMP + ATP  (intracellular)
   Genes: ETAC_09945

36. Thymidylate 5'-phosphohydrolase, EC 3.1.3.35, 3.1.3.5
   H2O + dTMP ⇌ thymidine + phosphate  (intracellular)
   Genes: ETAC_04925 or ETAC_11305 or ETAC_13850

37. ATP:thymidine 5'-phosphotransferase, EC 2.7.1.21
   H(+) + dTMP + ADP ⇌ ATP + thymidine  (intracellular)
   Genes: ETAC_07075

38. UTP:RNA uridylyltransferase, EC 2.7.7.48, 2.7.7.52, 2.7.7.6
   diphosphate(3-) + A 3'-phosphopolynucleotide ⇌ UTP (3-) + A 3'-phosphopolynucleotide  (intracellular)
   Genes: ETAC_00145 or ETAC_00725 or ETAC_00730 or ETAC_15280

39. polyribonucleotide:phosphate uridylyltransferase, EC 2.7.7.8
   UDP + A 3'-phosphopolynucleotide ⇌ A 3'-phosphopolynucleotide + phosphate  (intracellular)
   Genes: ETAC_01820

40. CTP:RNA cytidylyltransferase (DNA-directed), EC 2.7.7.48, 2.7.7.6
   A 3'-phosphopolynucleotide + CTP(3-) ⇌ diphosphate(3-) + A 3'-phosphopolynucleotide  (intracellular)
   Genes: ETAC_00145 or ETAC_00725 or ETAC_00730 or ETAC_15280

41. polyribonucleotide:phosphate cytidylyltransferase, EC 2.7.7.8
   CDP + A 3'-phosphopolynucleotide ⇌ A 3'-phosphopolynucleotide + phosphate  (intracellular)
   Genes: ETAC_01820

42. Deoxycytidine triphosphate:DNA deoxynucleotidyltransferase (DNA-directed), EC 2.7.7.7
   diphosphate(3-) + DNA ⇌ dCTP(3-) + DNA  (intracellular)
   Genes: ETAC_00010 or ETAC_02315 or ETAC_03635 or ETAC_04870 or ETAC_07240 or ETAC_09940 or ETAC_12685 or ETAC_13600 or ETAC_14775 or ETAC_16830

43. dCTP:uridine 5'-phosphotransferase, EC 2.7.1.48
   2 H(+) + dCDP + UMP(2-) ⇌ uridine + dCTP(3-)  (intracellular)
   Genes: ETAC_05650

44. 2'-Deoxyuridine 5'-triphosphate:oxydized-thioredoxin 2'-oxidoreductase, EC 1.17.4.2
   thioredoxin + CTP(3-) ⇌ thioredoxin disulfide + H2O + dCTP(3-)  (intracellular)
   Genes: ETAC_01890

45. ATP:dCDP phosphotransferase, EC 2.7.4.6
   H(+) + ATP + dCDP ⇌ dCTP(3-) + ADP  (intracellular)
   Genes: ETAC_13520

46. NADPH:oxidized-thioredoxin oxidoreductase, EC 1.6.4.5, 1.8.1.9
   H(+) + thioredoxin disulfide + NADPH ⇌ thioredoxin + NADP(+)  (intracellular)
   Genes: ETAC_10450

47. 3-hydroxypropionate:NADP+ oxidoreductase, EC 1.1.1.-, 1.1.1.298
   H(+) + 3-oxopropanoate + NADPH ⇌ NADP(+) + 3-hydroxypropanoate  (intracellular)
   Genes: ETAC_07930

48. 2'-Deoxycytidine diphosphate:oxidized-thioredoxin 2'-oxidoreductase, EC 1.17.4.1
   thioredoxin + CDP ⇌ thioredoxin disulfide + H2O + dCDP  (intracellular)
   Genes: ETAC_11040 or ETAC_11045

49. ATP:dCMP phosphotransferase, EC 2.7.4.14, 2.7.4.25, 2.7.4.-
   dCDP + ADP ⇌ dCMP(2-) + ATP  (intracellular)
   Genes: ETAC_10325

50. 2'-Deoxycytidine 5'-monophosphate phosphohydrolase, EC 3.1.3.-, 3.1.3.5
   H2O + dCMP(2-) ⇌ 2'-deoxycytidine + phosphate  (intracellular)
   Genes: ETAC_04925 or ETAC_11305 or ETAC_13850

51. dCDP nucleotidohydrolase, EC 3.6.1.12, 3.6.1.15, 3.6.1.19, 3.6.1.6, 3.6.1.9
   H2O + dCDP ⇌ H(+) + dCMP(2-) + phosphate  (intracellular)
   Genes: ETAC_10325

52. dATP:uridine 5'-phosphotransferase, EC 2.7.1.48
   H(+) + dADP + UMP(2-) ⇌ dATP + uridine  (intracellular)
   Genes: ETAC_05650

53. dGTP:uridine 5'-phosphotransferase, EC 2.7.1.48
   2 H(+) + dGDP + UMP(2-) ⇌ uridine + dGTP(3-)  (intracellular)
   Genes: ETAC_05650

54. dTTP:uridine 5'-phosphotransferase, EC 2.7.1.48
   2 H(+) + dTDP + UMP(2-) ⇌ uridine + dTTP(3-)  (intracellular)
   Genes: ETAC_05650

55. deoxythymidine triphosphate:DNA deoxynucleotidyltransferase (DNA-directed), EC 2.7.7.7
   diphosphate(3-) + DNA ⇌ dTTP(3-) + DNA  (intracellular)
   Genes: ETAC_00010 or ETAC_02315 or ETAC_03635 or ETAC_04870 or ETAC_07240 or ETAC_09940 or ETAC_12685 or ETAC_13600 or ETAC_14775 or ETAC_16830

56. ATP:dTDP phosphotransferase, EC 2.7.4.6
   H(+) + dTDP + ATP ⇌ dTTP(3-) + ADP  (intracellular)
   Genes: ETAC_13520

57. Uridine 5'-monophosphate phosphohydrolase, EC 3.1.3.1, 3.1.3.2, 3.1.3.25, 3.1.3.31, 3.1.3.5, 3.1.4.16
   H2O + UMP(2-) ⇌ uridine + phosphate  (intracellular)
   Genes: ETAC_04925 or ETAC_11305 or ETAC_13850

58. Uridine triphosphate pyrophosphohydrolase, EC 3.1.3.31, 3.1.4.1, 3.6.1.19, 3.6.1.23, 3.6.1.8, 3.6.1.9
   H(+) + diphosphate(3-) + UMP(2-) ⇌ UTP (3-) + H2O  (intracellular)
   Genes: ETAC_13120 or ETAC_01150

59. ATP:UDP phosphotransferase, EC 2.7.4.6
   H(+) + UDP + ATP ⇌ UTP (3-) + ADP  (intracellular)
   Genes: ETAC_13520

60. UTP:L-glutamine amido-ligase (ADP-forming), EC 6.3.4.2
   2 H(+) + CTP(3-) + ADP + L-glutamate + phosphate ⇌ UTP (3-) + H2O + ATP + L-glutamine zwitterion  (intracellular)
   Genes: ETAC_13115

61. hydrogen-carbonate:L-glutamine amido-ligase (ADP-forming, carbamate-phosphorylating), EC 6.3.5.5
   H2O + 2 ATP + L-glutamine zwitterion + bicarbonate ⇌ 2 H(+) + carbamoyl phosphate(2-) + 2 ADP + L-glutamate + phosphate  (intracellular)
   Genes: ETAC_02865 or ETAC_02870

62. carbamoyl-phosphate:L-aspartate carbamoyltransferase, EC 2.1.3.2
   H(+) + N-carbamoyl-L-aspartate(2-) + phosphate ⇌ carbamoyl phosphate(2-) + L-aspartate(1-)  (intracellular)
   Genes: ETAC_14895 or ETAC_14900

63. CTP diphosphohydrolase (diphosphate-forming), EC 3.6.1.-, 3.6.1.19, 3.6.1.8
   H2O + CTP(3-) ⇌ H(+) + diphosphate(3-) + CMP  (intracellular)
   Genes: ETAC_13120

64. UDP-glucose glucophosphohydrolase, EC 3.6.1.45, 3.6.1.8, 3.6.1.9
   H2O + UDP-D-glucose(2-) ⇌ 2 H(+) + UMP(2-) + alpha-D-glucose 1-phosphate(2-)  (intracellular)
   Genes: ETAC_13120

65. (S)-dihydroorotate:fumarate oxidoreductase, EC 1.3.98.1
   orotate + succinate(2-) ⇌ (S)-dihydroorotate + fumarate(2-)  (intracellular)
   Genes: ETAC_05925

66. (S)-dihydroorotate amidohydrolase, EC 3.5.2.3
   H2O + (S)-dihydroorotate ⇌ H(+) + N-carbamoyl-L-aspartate(2-)  (intracellular)
   Genes: ETAC_10030

67. (S)-dihydroorotate:quinone oxidoreductase, EC 1.3.5.2
   orotate + a quinol ⇌ a quinone + (S)-dihydroorotate  (intracellular)
   Genes: ETAC_05925

68. (S)-dihydroorotate:NAD+ oxidoreductase, EC 1.3.1.14, 1.3.3.2, 1.3.99.11
   H(+) + NADH(2-) + orotate ⇌ (S)-dihydroorotate + NAD(+)  (intracellular)
   Genes: ETAC_05925

69. 5,6-Dihydrouracil amidohydrolase, EC 3.5.2.2
   H2O + 5,6-dihydrouracil ⇌ H(+) + N-carbamoyl-beta-alaninate  (intracellular)
   Genes: ETAC_15125

70. ATP:CDP phosphotransferase, EC 2.7.4.3, 2.7.4.6
   H(+) + CDP + ATP ⇌ CTP(3-) + ADP  (intracellular)
   Genes: ETAC_13520

71. ATP:CMP phosphotransferase, EC 2.7.4.14, 2.7.4.25, 2.7.4.3
   CDP + ADP ⇌ ATP + CMP  (intracellular)
   Genes: ETAC_10325

72. 5,6-Dihydrothymine amidohydrolase, EC 3.5.2.2
   H2O + 5,6-dihydrothymine ⇌ H(+) + 3-ureido-isobutyrate  (intracellular)
   Genes: ETAC_15125